Methane metabolism in Vibrio tubiashii ATCC 19109
Subsystem of KBase model GCF_000772105.1, a genome-scale metabolic model of Vibrio tubiashii ATCC 19109. It holds 3 reactions and 4 genes.
The model file names no subsystems; reactions are grouped by the subsystem or pathway that their identifiers have in BiGG, VMH, KEGG or MetaCyc, so a group may be only a fragment of its pathway.

- ATP + D-fructose-6-phosphate <=> ADP + H+ + D-fructose-1,6-bisphosphate in the cytosol. ATP:D-fructose-6-phosphate 1-phosphotransferase (EC 2.7.1.11), encoded by pfkA.
- H2O + D-fructose-1,6-bisphosphate => Phosphate + D-fructose-6-phosphate in the cytosol. D-Fructose-1,6-bisphosphate 1-phosphohydrolase (EC 3.1.3.11), encoded by glpX or fbp.
- D-fructose-1,6-bisphosphate <=> Glycerone-phosphate + Glyceraldehyde3-phosphate in the cytosol. D-fructose-1,6-bisphosphate D-glyceraldehyde-3-phosphate-lyase (glycerone-phosphate-forming) (EC 4.1.2.13), encoded by fbaA.

Genes: pfkA, glpX, fbp, fbaA